One subsystem of Gut microbiome atlas model msp_0016, a genome-scale metabolic model of Bacteroides plebeius (metagenomic species pangenome msp_0016): 7 reactions.
The model file names no subsystems; reactions are grouped by the subsystem or pathway that their identifiers have in BiGG, VMH, KEGG or MetaCyc, so a group may be only a fragment of its pathway.

- H2O + Sphingomyelin => Ceramide + Phosphocholine in the cytosol. Sphingomyelin cholinephosphohydrolase (EC 3.1.4.12), no gene assigned.
- H2O + LacCer => beta D-Galactose + Glucocerebroside in the cytosol. beta-D-Galactosyl-1,4-beta-D-glucosylceramide galactohydrolase (EC 3.2.1.23), no gene assigned.
- H2O + Glucocerebroside => D-Glucose + Ceramide in the cytosol. D-Glucosyl-N-acylsphingosine glucohydrolase (EC 3.2.1.45), no gene assigned.
- H2O + GM4 => Neu5Ac + Cerebroside in the cytosol. Acylneuraminyl hydrolase (EC 3.2.1.18), no gene assigned.
- H2O + Sulfatide => Sulfate + H+ + Cerebroside in the cytosol. Sulfatide sulfohydrolase (EC 3.1.6.1, 3.1.6.8), no gene assigned.
- H2O + LacCer => Galactose + Glucocerebroside in the cytosol. beta-D-Galactosyl-1,4-beta-D-glucosylceramide galactohydrolase (EC 3.2.1.23), no gene assigned.
- H2O + Digalactosylceramide => Galactose + Cerebroside in the cytosol. Digalactosylceramide galactohydrolase (EC 3.2.1.22), no gene assigned.

Subsystem: Sphingolipid metabolism